wax esters biosynthesis II in an organism or community that the file does not name
Subsystem of akk_GCF_018847155.1 (Zhangjyfree/fast-mic-manuscript), a genome-scale metabolic model of an organism or community that the file does not name. It holds 33 reactions.

reaction | equation | compartment | EC | gene rule | PMID
Butanoate:CoA ligase (AMP-forming) | ATP + CoA + Butyrate -> PPi + H+ + AMP + Butyryl-CoA | cytosol | 6.2.1.2, 6.2.1.3 | - | -
Palmitate:CoA ligase (AMP-forming) | ATP + CoA + Palmitate -> PPi + H+ + AMP + Palmitoyl-CoA | cytosol | 6.2.1.2, 6.2.1.3 | - | -
FACOAL140(ISO) | ATP + CoA + fa1 -> PPi + AMP + fa1coa | cytosol | 6.2.1.2, 6.2.1.3 | - | -
FACOAL150(anteiso) | ATP + CoA + fa4 -> PPi + AMP + fa4coa | cytosol | 6.2.1.2, 6.2.1.3 | - | -
FACOAL150(ISO) | ATP + CoA + fa3 -> PPi + AMP + fa3coa | cytosol | 6.2.1.2, 6.2.1.3 | - | -
FACOAL160(ISO) | ATP + CoA + fa6 -> PPi + AMP + fa6coa | cytosol | 6.2.1.2, 6.2.1.3 | - | -
FACOAL170(anteiso) | ATP + CoA + fa12 -> PPi + AMP + fa12coa | cytosol | 6.2.1.2, 6.2.1.3 | - | -
FACOAL170(ISO) | ATP + CoA + fa11 -> PPi + AMP + fa11coa | cytosol | 6.2.1.2, 6.2.1.3 | - | -
acyl-coenzyme A ligase | ATP + CoA + Myristic acid -> PPi + H+ + AMP + Myristoyl-CoA | cytosol | 6.2.1.2, 6.2.1.3 | - | -
fatty-acid-CoA ligase (decanoate transport via vectoral Co-A coupling) | ATP [cytosol] + CoA [cytosol] + H+ [extracellular space] + Decanoate [extracellular space] -> PPi [cytosol] + 2 H+ [cytosol] + AMP [cytosol] + Decanoyl-CoA [cytosol] | several | 6.2.1.2, 6.2.1.3 | - | -
fatty-acid-CoA ligase (dodecanoate transport via vectoral Co-A coupling) | ATP [cytosol] + CoA [cytosol] + H+ [extracellular space] + ddca [extracellular space] -> PPi [cytosol] + 2 H+ [cytosol] + AMP [cytosol] + Lauroyl-CoA [cytosol] | several | 6.2.1.2, 6.2.1.3 | - | -
fatty-acid-CoA ligase (tetradecanoate transport via vectoral Co-A coupling) | ATP [cytosol] + CoA [cytosol] + H+ [extracellular space] + Myristic acid [extracellular space] -> PPi [cytosol] + 2 H+ [cytosol] + AMP [cytosol] + Myristoyl-CoA [cytosol] | several | 6.2.1.2, 6.2.1.3 | - | -
fatty-acid-CoA ligase (tetradecenoate transport via vectoral Co-A coupling) | ATP [cytosol] + CoA [cytosol] + H+ [extracellular space] + tetradecenoate [extracellular space] -> PPi [cytosol] + H+ [cytosol] + AMP [cytosol] + Tetradecenoyl-CoA [cytosol] | several | 6.2.1.2, 6.2.1.3 | - | -
fatty-acid-CoA ligase (hexadecanoate transport via vectoral Co-A coupling) | ATP [cytosol] + CoA [cytosol] + H+ [extracellular space] + Palmitate [extracellular space] -> PPi [cytosol] + 2 H+ [cytosol] + AMP [cytosol] + Palmitoyl-CoA [cytosol] | several | 6.2.1.2, 6.2.1.3 | - | -
fatty-acid-CoA ligase (hexadecenoate transport via vectoral Co-A coupling) | ATP [cytosol] + CoA [cytosol] + H+ [extracellular space] + hexadecenoate [extracellular space] -> PPi [cytosol] + H+ [cytosol] + AMP [cytosol] + Hexadecenoyl-CoA [cytosol] | several | 6.2.1.2, 6.2.1.3 | - | -
fatty-acid-CoA ligase (octadecanoate transport via vectoral Co-A coupling) | ATP [cytosol] + CoA [cytosol] + H+ [extracellular space] + ocdca [extracellular space] -> PPi [cytosol] + 2 H+ [cytosol] + AMP [cytosol] + strcoa [cytosol] | several | 6.2.1.2, 6.2.1.3 | - | -
fatty-acid-CoA ligase (octadecenoate transport via vectoral Co-A coupling) | ATP [cytosol] + CoA [cytosol] + H+ [extracellular space] + octadecenoate [extracellular space] -> PPi [cytosol] + H+ [cytosol] + AMP [cytosol] + Octadecenoyl-CoA [cytosol] | several | 6.2.1.2, 6.2.1.3 | - | -
fatty-acid-CoA ligase (hexanoate transport via vectoral Co-A coupling) | ATP [cytosol] + CoA [cytosol] + H+ [extracellular space] + Hexanoate [extracellular space] -> PPi [cytosol] + 2 H+ [cytosol] + AMP [cytosol] + Hexanoyl-CoA [cytosol] | several | 6.2.1.2, 6.2.1.3 | - | -
fatty-acid-CoA ligase (octanoate transport via vectoral Co-A coupling) | ATP [cytosol] + CoA [cytosol] + H+ [extracellular space] + octanoate [extracellular space] -> PPi [cytosol] + 2 H+ [cytosol] + AMP [cytosol] + Octanoyl-CoA [cytosol] | several | 6.2.1.2, 6.2.1.3 | - | -
octanoyl-CoA ligase | ATP + CoA + octanoate -> PPi + H+ + AMP + Octanoyl-CoA | cytosol | 6.2.1.2, 6.2.1.3 | - | -
fatty-acid--CoA ligase (octadecynoate) | ATP + CoA + octadecynoate -> PPi + AMP + Octadecynoyl-CoA | cytosol | 6.2.1.2, 6.2.1.3 | - | -
acyl-coenzyme A ligase | ATP + CoA + ocdca -> PPi + H+ + AMP + strcoa | cytosol | 6.2.1.2, 6.2.1.3 | - | -
acyl-coenzyme A ligase | ATP + CoA + ddca -> PPi + H+ + AMP + Lauroyl-CoA | cytosol | 6.2.1.2, 6.2.1.3 | - | -
fatty-acid--CoA ligase (decanoate), peroxisomal | ATP + CoA + Decanoate -> PPi + H+ + AMP + Decanoyl-CoA | cytosol | 6.2.1.2, 6.2.1.3 | - | -
fatty-acid--CoA ligase (Iso-C16:1) | ATP + CoA + Fatty acid (Iso-C16:1) <-> PPi + H+ + AMP + Iso-C16:1 CoA | cytosol | 6.2.1.2, 6.2.1.3 | - | -
fatty-acid--CoA ligase (anteiso-C17:1) | ATP + CoA + Fatty acid (Anteiso-C17:1) <-> PPi + H+ + AMP + Anteiso-C17:1 CoA | cytosol | 6.2.1.2, 6.2.1.3 | - | -
fatty-acid--CoA ligase (Iso-C17:1) | ATP + CoA + Fatty acid (Iso-C17:1) <-> PPi + H+ + AMP + Iso-C17:1 CoA | cytosol | 6.2.1.2, 6.2.1.3 | - | -
fatty-acid--CoA ligase (Iso-C14:0) | ATP + CoA + fa1 -> PPi + AMP + Iso-C14:0 CoA | cytosol | 6.2.1.2, 6.2.1.3 | - | -
fatty-acid--CoA ligase (anteiso-C15:0) | ATP + CoA + fa4 -> PPi + AMP + Anteiso-C15:0 CoA | cytosol | 6.2.1.2, 6.2.1.3 | - | -
fatty-acid--CoA ligase (Iso-C15:0) | ATP + CoA + fa3 -> PPi + AMP + Iso-C15:0 CoA | cytosol | 6.2.1.2, 6.2.1.3 | - | -
fatty-acid--CoA ligase (Iso-C16:0) | ATP + CoA + fa6 -> PPi + AMP + Iso-C16:0 CoA | cytosol | 6.2.1.2, 6.2.1.3 | - | -
fatty-acid--CoA ligase (Iso-C17:0) | ATP + CoA + fa11 -> PPi + AMP + Iso-C17:0 CoA | cytosol | 6.2.1.2, 6.2.1.3 | - | -
acyl coa transferase (c18:1(c9)) | ATP + CoA + Oleate -> PPi + H+ + AMP + cis-octadec-9-enoyl-coa | cytosol | 6.2.1.2, 6.2.1.3 | - | -